1376.123 (emmamglass/ProbioticsAndWomensHealth): Ubiquinone and other terpenoid-quinone biosynthesis
Organism: Aerococcus urinae
12 reactions and 6 genes.
The model file names no subsystems; reactions are grouped by the subsystem or pathway that their identifiers have in BiGG, VMH, KEGG or MetaCyc, so a group may be only a fragment of its pathway.
Gene identifiers with a prefix, such as mdv:C5Q96_00430, appear to be sequence matches in KEGG and can belong to other species.

reaction | equation | compartment | EC | gene rule | PMID
Tyrosine Transaminase | L-Tyrosine + 2-Oxoglutarate <=> p-hydroxyphenylpyruvate + L-Glutamate | cytosol | 2.6.1.1, 2.6.1.5, 2.6.1.57 | mdv:C5Q96_00430 | -
5-Enolpyruvoyl-6-Hydroxy-2-Succinylcyclohex-3-Ene-1-Carboxylate Pyruvate-Lyase [(1R,6R)-6-Hydroxy-2-Succinylcyclohexa-2,4-Diene-1-Carboxylate-Forming] | 2-Succinyl-5-enolpyruvyl-6-hydroxy-3-cyclohexene-1-carboxylate => SHCHC + Pyruvate | cytosol | 4.2.99.20 | clz:BIU88_10000 | -
R08774 | 2-Polyprenyl-6-methoxy-1,4-benzoquinone + S-Adenosyl-L-methionine <=> 2-Polyprenyl-3-methyl-6-methoxy-1,4-benzoquinone + S-Adenosyl-homocysteine + H+ | cytosol | 2.1.1.201 | shy:SHJG_8678 or thl:TEH_05900 | -
S-Adenosyl-L-Methione:Demethylmenaquinone Methyltransferase | 2dmmq7 + S-Adenosyl-L-methionine <=> S-Adenosyl-homocysteine + H+ + mql7 | cytosol | 2.1.1.163 | shy:SHJG_8678 or thl:TEH_05900 | -
S-adenosyl-L-methione:demethylmenaquinol methyltransferase | Demethylmenaquinol + S-Adenosyl-L-methionine <=> S-Adenosyl-homocysteine + H+ + Menaquinol | cytosol | 2.1.1.163 | shy:SHJG_8678 or thl:TEH_05900 | -
R05614 | 2-Octaprenyl-3-methyl-5-hydroxy-6-methoxy-1,4-benzoquinone + S-Adenosyl-L-methionine <=> Ubiquinone-8 + S-Adenosyl-homocysteine + 3 H+ | cytosol | 2.1.1.64 | dol:Dole_3189 | -
S-Adenosyl-L-Methionine:3-(All-Trans-Octaprenyl)Benzene-1,2-Diol 2-O-Methyltransferase | 2-Octaprenyl-6-hydroxyphenol + S-Adenosyl-L-methionine <=> 2-Octaprenyl-6-methoxyphenol + S-Adenosyl-homocysteine + H+ | cytosol | 2.1.1.222 | dol:Dole_3189 | -
S-Adenosyl-L-Methionine:3-Polyprenylcatechol 1-O-Methyltransferase; | 3-Polyprenylcatechol + S-Adenosyl-L-methionine <=> 2-Polyprenyl-6-methoxyphenol + S-Adenosyl-homocysteine + H+ | cytosol | 2.1.1.-, 2.1.1.222 | dol:Dole_3189 | -
R08781 | 2-Polyprenyl-3-methyl-5-hydroxy-6-methoxy-1,4-benzoquinone + S-Adenosyl-L-methionine <=> S-Adenosyl-homocysteine + Q | cytosol | 2.1.1.114, 2.1.1.64 | dol:Dole_3189 | -
Nadh:Menaquinone Oxidoreductase | mql7 + NADH + H+ <=> Menaquinol + NAD | cytosol | 1.6.5.2 | bcz:BCE33L3128 | -
rxn03397_c | 2-Octaprenyl-6-methoxy-1,4-benzoquinone + S-Adenosyl-L-methionine => 2-Octaprenyl-3-methyl-6-methoxy-1,4-benzoquinone + S-Adenosyl-homocysteine + H+ | cytosol | 2.1.1.201 | shy:SHJG_8678 or thl:TEH_05900 | -
rxn04674 | Demethylphylloquinone + S-Adenosyl-L-methionine => Vitamin K1 + S-Adenosyl-homocysteine + H+ | cytosol | 2.1.1.163 | shy:SHJG_8678 or thl:TEH_05900 | -